# Cardiolipin Biosynthesis CL(i-12:0/i-24:0/i-16:0/a-21:0) (SMP0054798, PW055706)

Organism: Homo sapiens
Category: Disease

## Steps
1. NADH + Dihydroxyacetone phosphate + Hydrogen Ion => NAD + Glycerol 3-phosphate; catalysed by Glycerol-3-phosphate dehydrogenase [NAD(+)], cytoplasmic (GPD1)
2. Isododecanoyl-CoA + Glycerol 3-phosphate => Coenzyme A + LPA(i-12:0/0:0); catalysed by Glycerol-3-phosphate acyltransferase 1, mitochondrial (GPAM)
3. LPA(i-12:0/0:0) + Isotetracosanoyl-CoA => Coenzyme A + PA(i-12:0/i-24:0); catalysed by 1-acyl-sn-glycerol-3-phosphate acyltransferase epsilon (AGPAT5)
4. PA(i-12:0/i-24:0) + Cytidine triphosphate => CDP-DG(i-12:0/i-24:0) + Pyrophosphate; catalysed by Phosphatidate cytidylyltransferase 2 (CDS2); EC 2.7.7.41
5. CDP-DG(i-12:0/i-24:0) + Glycerol 3-phosphate => Cytidine monophosphate + PGP(i-12:0/i-24:0); catalysed by CDP-diacylglycerol--glycerol-3-phosphate 3-phosphatidyltransferase, mitochondrial (PGS1); EC 2.7.8.5
6. Water + PGP(i-12:0/i-24:0) => PG(i-12:0/i-24:0) + Phosphate; catalysed by Phosphatidylglycerophosphatase and protein-tyrosine phosphatase 1 (PTPMT1)
7. PG(i-12:0/i-24:0) + CDP-DG(i-16:0/a-21:0) => Cytidine monophosphate + CL(i-12:0/i-24:0/i-16:0/a-21:0); catalysed by Cardiolipin synthase (CRLS1)

## Linked pathways
Glycolysis via Dihydroxyacetone phosphate

## Proteins
Phosphatidate cytidylyltransferase 2 (CDS2, O95674); Cardiolipin synthase (CRLS1, Q9UJA2); CDP-diacylglycerol--glycerol-3-phosphate 3-phosphatidyltransferase, mitochondrial (PGS1, Q32NB8); Glycerol-3-phosphate acyltransferase 1, mitochondrial (GPAM, Q9HCL2); Glycerol-3-phosphate dehydrogenase [NAD(+)], cytoplasmic (GPD1, P21695); Phosphatidylglycerophosphatase and protein-tyrosine phosphatase 1 (PTPMT1, Q8WUK0); 1-acyl-sn-glycerol-3-phosphate acyltransferase epsilon (AGPAT5, Q9NUQ2)

## Metabolites
CDP-DG(i-12:0/i-24:0); CDP-DG(i-16:0/a-21:0); CL(i-12:0/i-24:0/i-16:0/a-21:0); Coenzyme A; Cytidine monophosphate; Cytidine triphosphate; Dihydroxyacetone phosphate; Glycerol 3-phosphate; Hydrogen Ion; Isododecanoyl-CoA; Isotetracosanoyl-CoA; LPA(i-12:0/0:0); NAD; NADH; PA(i-12:0/i-24:0); PG(i-12:0/i-24:0); PGP(i-12:0/i-24:0); Phosphate; Pyrophosphate; Water

## Description
Cardiolipin (CL) is an important component of the inner mitochondrial membrane where it constitutes about 20% of the total lipid composition. It is essential for the optimal function of numerous enzymes that are involved in mitochondrial energy metabolism. (Wikipedia) Cardiolipin biosynthesis occurs mainly in the mitochondria, but there also exists an alternative synthesis route for CDP-diacylglycerol that takes place in the endoplasmic reticulum. This second route may supplement this pathway. All membrane-localized enzymes are coloured dark green in the image. First, dihydroxyacetone phosphate (or glycerone phosphate) from glycolysis is used by the cytosolic enzyme glycerol-3-phosphate dehydrogenase [NAD(+)] to synthesize sn-glycerol 3-phosphate. Second, the mitochondrial outer membrane enzyme glycerol-3-phosphate acyltransferase esterifies an acyl-group to the sn-1 position of sn-glycerol 3-phosphate to form 1-acyl-sn-glycerol 3-phosphate (lysophosphatidic acid or LPA). Third, the enzyme 1-acyl-sn-glycerol-3-phosphate acyltransferase converts LPA into phosphatidic acid (PA or 1,2-diacyl-sn-glycerol 3-phosphate) by esterifying an acyl-group to the sn-2 position of the glycerol backbone. PA is then transferred to the inner mitochondrial membrane to continue cardiolipin synthesis. Fourth, magnesium-dependent phosphatidate cytidylyltransferase catalyzes the conversion of PA into CDP-diacylglycerol. Fifth, CDP-diacylglycerol--glycerol-3-phosphate 3-phosphatidyltransferase synthesizes phosphatidylglycerophosphate (PGP). Sixth, phosphatidylglycerophosphatase and protein-tyrosine phosphatase dephosphorylates PGP to form phosphatidylglycerol (PG). Last, cardiolipin synthase catalyzes the synthesis of cardiolipin by transferring a phosphatidyl group from a second CDP-diacylglycerol to PG. It requires a divalent metal cation cofactor. Newly synthesized cardiolipins undergo remodeling, a process carried out by the enzyme tafazzin. A mutated tafazzin gene disrupts this post-synthetic remodeling and causes Barth syndrome (BTHS), an X-linked human disease (PMID: 16973164). BTHS patients seem to lack acyl specificity and consequently, many potential cardiolipin species can exist (PMID: 16226238).

## References
PMID 16678169, PMID 21173190, PMID 22409430, PMID 18238778, PMID 16460752, PMID 24549054, PMID 7772607, PMID 14702039, PMID 17974005